Vitamin B2 metabolism in Escherichia coli TW07793
Subsystem of AGORA2 Escherichia coli TW07793, a genome-scale metabolic model of Escherichia coli TW07793, version 2.01. It holds 14 reactions and 16 genes.

reaction | equation | compartment | EC | gene rule | PMID
3,4-Dihydroxy-2-butanone-4-phosphate synthase | D-ribulose 5-phosphate(2-) => 3,4-dihydroxy-2-butanone 4-phosphate + Formate + proton | cytosol | 4.1.99.12 | 869693.5.513_6.peg | -
riboflavin synthase | 4-(1-D-Ribitylamino)-5-aminouracil + 3,4-dihydroxy-2-butanone 4-phosphate => 6,7-Dimethyl-8-(1-D-ribityl)lumazine + 2 Water + hydrogenphosphate | cytosol | 2.5.1.9 | 869693.5.3523_8.peg | -
riboflavin synthase | 2 6,7-Dimethyl-8-(1-D-ribityl)lumazine => 4-(1-D-Ribitylamino)-5-aminouracil + Riboflavin | cytosol | 2.5.1.9 | 869693.5.2022_10.peg | -
Riboflavin Kinase | ATP + Riboflavin => ADP + FMN + proton | cytosol | 2.7.1.26 | 869693.5.3024_19_17.peg | -
FMN Adenylyltransferase | ATP + FMN + proton => Flavin adenine dinucleotide oxidized + Diphosphate | cytosol | 2.7.7.2 | 869693.5.3024_19_17.peg | -
FMN reductase | FMN + proton + Nicotinamide adenine dinucleotide - reduced => Reduced FMN + Nicotinamide adenine dinucleotide | cytosol | 1.5.1.29 | ECTW07793_RS01945 | -
diaminohydroxyphosphoribosylaminopryrimidine deaminase (25drapp) | 2,5-Diamino-6-(ribosylamino)-4-(3H)-pyrimidinone 5-phosphate + Water + proton => 5-Amino-6-(5-phosphoribosylamino)uracil + Ammonium | cytosol | 3.5.4.26 | 869693.5.3522_2_5.peg | -
5-amino-6-(5-phosphoribosylamino)uracil reductase | 5-Amino-6-(5-phosphoribosylamino)uracil + proton + Nicotinamide adenine dinucleotide phosphate - reduced => 5-Amino-6-(5-phosphoribitylamino)uracil + Nicotinamide adenine dinucleotide phosphate | cytosol | 1.1.1.193 | 869693.5.3522_2_5.peg | -
pyrimidine phosphatase | 5-Amino-6-(5-phosphoribitylamino)uracil + Water => 4-(1-D-Ribitylamino)-5-aminouracil + hydrogenphosphate | cytosol | 3.1.3.- | - | -
Ferroxidase | 4 Fe2+ + 4 proton + O2 => 4 Fe3+ + 2 Water | cytosol | 1.16.3.1 | ECTW07793_RS02555 | -
GTP cyclohydrolase II | GTP + 3 Water => 2,5-Diamino-6-hydroxy-4-(5-phosphoribosylamino)-pyrimidine + Formate + 2 proton + Diphosphate | cytosol | 3.5.4.25 | 869693.5.4354.peg | -
diaminohydroxyphosphoribosylaminopyrimidine deaminase | 2,5-Diamino-6-hydroxy-4-(5-phosphoribosylamino)-pyrimidine + Water + proton => 5-Amino-6-(5-phosphoribosylamino)uracil + Ammonium | cytosol | 3.5.4.26 | ECTW07793_RS04340 and ECTW07793_RS04340 | -
GTP diphosphokinase | ATP + GTP => AMP + Guanosine 3-diphosphate 5-triphosphate + proton | cytosol | 2.7.6.5 | ECTW07793_RS20165 or ECTW07793_RS16005 | -
5-Nucleotidase (dTMP) | Water + NMN => hydrogenphosphate + N-Ribosylnicotinamide | cytosol | 3.1.3.35, 3.1.3.5, 3.1.3.89 | (ECTW07793_RS04015 or ECTW07793_RS09080 or ECTW07793_RS09095 or ECTW07793_RS09090) or ECTW07793_RS08420 | -

Genes: 869693.5.3522_2_5.peg, 869693.5.513_6.peg, ECTW07793_RS04340, ECTW07793_RS02555, 869693.5.3024_19_17.peg, ECTW07793_RS01945, 869693.5.4354.peg, ECTW07793_RS20165, ECTW07793_RS16005, ECTW07793_RS04015, ECTW07793_RS09080, ECTW07793_RS09095, ECTW07793_RS09090, ECTW07793_RS08420, 869693.5.3523_8.peg, 869693.5.2022_10.peg